# Cardiolipin Biosynthesis CL(a-13:0/a-21:0/a-17:0/i-14:0) (SMP0044673, PW045577)

Organism: Homo sapiens
Category: Disease

## Summary
Cardiolipin (CL) is an important component of the inner mitochondrial membrane where it constitutes about 20% of the total lipid composition. It is essential for the optimal function of numerous enzymes that are involved in mitochondrial energy metabolism. (Wikipedia) Cardiolipin biosynthesis occurs mainly in the mitochondria, but there also exists an alternative synthesis route for CDP-diacylglycerol that takes place in the endoplasmic reticulum. This second route may supplement this pathway. All membrane-localized enzymes are coloured dark green in the image. First, dihydroxyacetone phosphate (or glycerone phosphate) from glycolysis is used by the cytosolic enzyme glycerol-3-phosphate dehydrogenase [NAD(+)] to synthesize sn-glycerol 3-phosphate. Second, the mitochondrial outer membrane enzyme glycerol-3-phosphate acyltransferase esterifies an acyl-group to the sn-1 position of sn-glycerol 3-phosphate to form 1-acyl-sn-glycerol 3-phosphate (lysophosphatidic acid or LPA). Third, the enzyme 1-acyl-sn-glycerol-3-phosphate acyltransferase converts LPA into phosphatidic acid (PA or 1,2-diacyl-sn-glycerol 3-phosphate) by esterifying an acyl-group to the sn-2 position of the glycerol backbone. PA is then transferred to the inner mitochondrial membrane to continue cardiolipin synthesis. Fourth, magnesium-dependent phosphatidate cytidylyltransferase catalyzes the conversion of PA into CDP-diacylglycerol. Fifth, CDP-diacylglycerol--glycerol-3-phosphate 3-phosphatidyltransferase synthesizes phosphatidylglycerophosphate (PGP). Sixth, phosphatidylglycerophosphatase and protein-tyrosine phosphatase dephosphorylates PGP to form phosphatidylglycerol (PG). Last, cardiolipin synthase catalyzes the synthesis of cardiolipin by transferring a phosphatidyl group from a second CDP-diacylglycerol to PG. It requires a divalent metal cation cofactor. Newly synthesized cardiolipins undergo remodeling, a process carried out by the enzyme tafazzin. A mutated tafazzin gene disrupts this post-synthetic remodeling and causes Barth syndrome (BTHS), an X-linked human disease (PMID: 16973164). BTHS patients seem to lack acyl specificity and consequently, many potential cardiolipin species can exist (PMID: 16226238).

## Reactions
1. NADH + Dihydroxyacetone phosphate + Hydrogen Ion => NAD + Glycerol 3-phosphate; enzyme: Glycerol-3-phosphate dehydrogenase [NAD(+)], cytoplasmic (GPD1)
2. Anteisotridecanoyl-CoA + Glycerol 3-phosphate => Coenzyme A + LPA(a-13:0/0:0); enzyme: Glycerol-3-phosphate acyltransferase 1, mitochondrial (GPAM)
3. Anteisoheneicosanoyl-CoA + LPA(a-13:0/0:0) => Coenzyme A + PA(a-13:0/a-21:0); enzyme: 1-acyl-sn-glycerol-3-phosphate acyltransferase epsilon (AGPAT5)
4. Cytidine triphosphate + PA(a-13:0/a-21:0) => CDP-DG(a-13:0/a-21:0) + Pyrophosphate; enzyme: Phosphatidate cytidylyltransferase 2 (CDS2); EC 2.7.7.41
5. CDP-DG(a-13:0/a-21:0) + Glycerol 3-phosphate => Cytidine monophosphate + PGP(a-13:0/a-21:0); enzyme: CDP-diacylglycerol--glycerol-3-phosphate 3-phosphatidyltransferase, mitochondrial (PGS1); EC 2.7.8.5
6. PGP(a-13:0/a-21:0) + Water => PG(a-13:0/a-21:0) + Phosphate; enzyme: Phosphatidylglycerophosphatase and protein-tyrosine phosphatase 1 (PTPMT1)
7. CDP-DG(a-17:0/i-14:0) + PG(a-13:0/a-21:0) => Cytidine monophosphate + CL(a-13:0/a-21:0/a-17:0/i-14:0); enzyme: Cardiolipin synthase (CRLS1)

## Linked pathways
Glycolysis via Dihydroxyacetone phosphate

## Proteins
Phosphatidate cytidylyltransferase 2 (CDS2, O95674); Cardiolipin synthase (CRLS1, Q9UJA2); CDP-diacylglycerol--glycerol-3-phosphate 3-phosphatidyltransferase, mitochondrial (PGS1, Q32NB8); Glycerol-3-phosphate acyltransferase 1, mitochondrial (GPAM, Q9HCL2); Glycerol-3-phosphate dehydrogenase [NAD(+)], cytoplasmic (GPD1, P21695); Phosphatidylglycerophosphatase and protein-tyrosine phosphatase 1 (PTPMT1, Q8WUK0); 1-acyl-sn-glycerol-3-phosphate acyltransferase epsilon (AGPAT5, Q9NUQ2)

## Metabolites
Anteisoheneicosanoyl-CoA; Anteisotridecanoyl-CoA; CDP-DG(a-13:0/a-21:0); CDP-DG(a-17:0/i-14:0); CL(a-13:0/a-21:0/a-17:0/i-14:0); Coenzyme A; Cytidine monophosphate; Cytidine triphosphate; Dihydroxyacetone phosphate; Glycerol 3-phosphate; Hydrogen Ion; LPA(a-13:0/0:0); NAD; NADH; PA(a-13:0/a-21:0); PG(a-13:0/a-21:0); PGP(a-13:0/a-21:0); Phosphate; Pyrophosphate; Water

## References
PMID 16678169, PMID 21173190, PMID 22409430, PMID 18238778, PMID 16460752, PMID 24549054, PMID 7772607, PMID 14702039, PMID 17974005